EMBL GEMs Ruminococcus flavefaciens MC2020: Glycine, serine, alanine, and threonine metabolism
Organism: Ruminococcus flavefaciens MC2020
3 reactions and 2 genes.
The model file names no subsystems; reactions are grouped by the subsystem or pathway that their identifiers have in BiGG, VMH, KEGG or MetaCyc, so a group may be only a fragment of its pathway.

1. HSDx, EC 1.1.1.3
   L-Homoserine + Nicotinamide adenine dinucleotide <-> L-Aspartate 4-semialdehyde + H+ + Nicotinamide adenine dinucleotide - reduced  (cytosol)
   Genes: WP_031560158.1

2. L-allo-Threonine Aldolase, EC 4.1.2.5
   L-Allo-threonine -> Acetaldehyde + Glycine  (cytosol)
   Genes: WP_031561361.1

3. Threonine aldolase, EC 4.1.2.5
   L-Threonine -> Acetaldehyde + Glycine  (cytosol)
   Genes: WP_031561361.1

Genes: WP_031560158.1, WP_031561361.1